A KEGG organism pathway
Organism: Clostridium botulinum B1 Okra (Prokaryotes > Bacteria > Clostridia > Clostridium)
Genes are placed on KEGG's reference pathway by orthology. The organism may not use every step.

## Reaction sequence 1
(1) D-Fructose 6-phosphate => D-Glucosamine 6-phosphate. L-Glutamine + D-Fructose 6-phosphate <=> L-Glutamate + D-Glucosamine 6-phosphate (R00768, EC 2.6.1.16). Catalysed by glutamine---fructose-6-phosphate transaminase (isomerizing): glmS (CLD_1096).
(2) D-Glucosamine 6-phosphate => alpha-D-Glucosamine 1-phosphate. alpha-D-Glucosamine 1-phosphate <=> D-Glucosamine 6-phosphate (R02060, EC 5.4.2.10). Catalysed by phosphoglucosamine mutase: glmM (CLD_1086).
(3) alpha-D-Glucosamine 1-phosphate => N-Acetyl-alpha-D-glucosamine 1-phosphate. Acetyl-CoA + alpha-D-Glucosamine 1-phosphate <=> CoA + N-Acetyl-alpha-D-glucosamine 1-phosphate (R05332, EC 2.3.1.157). Catalysed by bifunctional UDP-N-acetylglucosamine pyrophosphorylase / glucosamine-1-phosphate N-acetyltransferase: glmU (CLD_0938).
(4) N-Acetyl-alpha-D-glucosamine 1-phosphate => UDP-N-acetyl-alpha-D-glucosamine. UTP + N-Acetyl-alpha-D-glucosamine 1-phosphate <=> Diphosphate + UDP-N-acetyl-alpha-D-glucosamine (R00416, EC 2.7.7.23). Catalysed by bifunctional UDP-N-acetylglucosamine pyrophosphorylase / glucosamine-1-phosphate N-acetyltransferase: glmU.
(5) UDP-N-acetyl-alpha-D-glucosamine => UDP-N-acetyl-3-(1-carboxyvinyl)-D-glucosamine. Phosphoenolpyruvate + UDP-N-acetyl-alpha-D-glucosamine <=> UDP-N-acetyl-3-(1-carboxyvinyl)-D-glucosamine + Orthophosphate (R00660, EC 2.5.1.7). Catalysed by UDP-N-acetylglucosamine 1-carboxyvinyltransferase: murA (CLD_0626), murA (CLD_0918).
(6) UDP-N-acetyl-3-(1-carboxyvinyl)-D-glucosamine => UDP-N-acetylmuramate. UDP-N-acetylmuramate + NAD+ <=> UDP-N-acetyl-3-(1-carboxyvinyl)-D-glucosamine + NADH + H+ (R03191, EC 1.3.1.98). Catalysed by UDP-N-acetylmuramate dehydrogenase: murB (CLD_1130). Alternatively: UDP-N-acetylmuramate + NADP+ <=> UDP-N-acetyl-3-(1-carboxyvinyl)-D-glucosamine + NADPH + H+ (R03192, EC 1.3.1.98). Catalysed by UDP-N-acetylmuramate dehydrogenase: murB.

## Reaction sequence 2
(1) D-Glucose 1-phosphate => dTDP-glucose. dTTP + D-Glucose 1-phosphate <=> Diphosphate + dTDP-glucose (R02328, EC 2.7.7.24). Catalysed by glucose-1-phosphate thymidylyltransferase: rfbA (CLD_1861), CLD_2572.
(2) dTDP-glucose => dTDP-4-oxo-6-deoxy-D-glucose. dTDP-glucose <=> dTDP-4-oxo-6-deoxy-D-glucose + H2O (R06513, EC 4.2.1.46). Catalysed by dTDP-glucose 4,6-dehydratase: rfbB (CLD_1863), rfbB (CLD_2571).
(3) dTDP-4-oxo-6-deoxy-D-glucose <=> dTDP-4-dehydro-beta-L-rhamnose (R06514, EC 5.1.3.13). Catalysed by dTDP-4-dehydrorhamnose 3,5-epimerase: rfbC (CLD_1864).
(4) dTDP-4-dehydro-beta-L-rhamnose => dTDP-L-rhamnose. dTDP-L-rhamnose + NADP+ <=> dTDP-4-dehydro-beta-L-rhamnose + NADPH + H+ (R02777, EC 1.1.1.133). Catalysed by dTDP-4-dehydrorhamnose reductase: rfbD (CLD_1862).

## Reaction sequence 3
(1) alpha-D-Glucose => alpha-D-Glucose 6-phosphate. ATP + alpha-D-Glucose <=> ADP + alpha-D-Glucose 6-phosphate (R01786, EC 2.7.1.2). Catalysed by glucokinase: CLD_2951.
(2) alpha-D-Glucose 6-phosphate => D-Glucose 1-phosphate. D-Glucose 1-phosphate <=> alpha-D-Glucose 6-phosphate (R00959, EC 5.4.2.2). Catalysed by phosphoglucomutase: CLD_0855, CLD_1425.
(3) D-Glucose 1-phosphate => UDP-glucose. UTP + D-Glucose 1-phosphate <=> Diphosphate + UDP-glucose (R00289, EC 2.7.7.9). Catalysed by UTP--glucose-1-phosphate uridylyltransferase: galU (CLD_1427).

## Reaction sequence 4
(1) UDP-glucose <=> UDP-alpha-D-galactose (R00291, EC 5.1.3.2). Catalysed by UDP-glucose 4-epimerase: galE (CLD_1795), CLD_1886, CLD_2540.
(2) UDP-alpha-D-galactose <=> UDP-alpha-D-galactofuranose (R00505, EC 5.4.99.9). Catalysed by UDP-galactopyranose mutase: glf (CLD_1880).

## Reaction sequence 5 (genes listed for only part of it)
(1) UDP-N-acetyl-alpha-D-glucosamine => UDP-N-acetyl-2-amino-2-deoxy-D-glucuronate. UDP-N-acetyl-alpha-D-glucosamine + 2 NAD+ + H2O <=> UDP-N-acetyl-2-amino-2-deoxy-D-glucuronate + 2 NADH + 2 H+ (R00421, EC 1.1.1.136). Catalysed by UDP-N-acetyl-D-glucosamine dehydrogenase: CLD_1432.
(2) UDP-N-acetyl-2-amino-2-deoxy-D-glucuronate => UDP-2-acetamido-2-deoxy-alpha-D-ribo-hex-3-uluronate. UDP-N-acetyl-2-amino-2-deoxy-D-glucuronate + NAD+ <=> UDP-2-acetamido-2-deoxy-alpha-D-ribo-hex-3-uluronate + NADH + H+ (R10140, EC 1.1.1.335). Catalysed by UDP-N-acetyl-2-amino-2-deoxyglucuronate dehydrogenase: CLD_1433.
(3) UDP-2-acetamido-2-deoxy-alpha-D-ribo-hex-3-uluronate => UDP-2-acetamido-3-amino-2,3-dideoxy-alpha-D-glucuronate. UDP-2-acetamido-2-deoxy-alpha-D-ribo-hex-3-uluronate + L-Glutamate <=> UDP-2-acetamido-3-amino-2,3-dideoxy-alpha-D-glucuronate + 2-Oxoglutarate (R10141, EC 2.6.1.98). Catalysed by UDP-2-acetamido-2-deoxy-ribo-hexuluronate aminotransferase: CLD_3738.
(4) UDP-2-acetamido-3-amino-2,3-dideoxy-alpha-D-glucuronate => UDP-2,3-diacetamido-2,3-dideoxy-alpha-D-glucuronate. Reaction R10100. No gene is listed for this step.
(5) UDP-2,3-diacetamido-2,3-dideoxy-alpha-D-glucuronate <=> UDP-2,3-diacetamido-2,3-dideoxy-alpha-D-mannuronate (R09600, EC 5.1.3.23). Catalysed by UDP-GlcNAc3NAcA epimerase: CLD_1440.

## Reaction sequence 6 (genes listed for only part of it)
(1) D-Fructose 6-phosphate <=> D-Mannose 6-phosphate. D-Mannose 6-phosphate <=> D-Fructose 6-phosphate (R00772, EC 5.3.1.8). Catalysed by mannose-6-phosphate isomerase: manA (CLD_0338).
(2) D-Mannose 6-phosphate => D-Mannose 1-phosphate. Reaction R01818. No gene is listed for this step.
(3) D-Mannose 1-phosphate => GDP-mannose. GTP + D-Mannose 1-phosphate <=> Diphosphate + GDP-mannose (R00885, EC 2.7.7.13). Catalysed by mannose-1-phosphate guanylyltransferase: CLD_0684.
(4) GDP-mannose => GDP-4-dehydro-6-deoxy-D-mannose. Reaction R00888. No gene is listed for this step.
(5) GDP-4-dehydro-6-deoxy-D-mannose => GDP-4-amino-4,6-dideoxy-alpha-D-mannose. GDP-4-amino-4,6-dideoxy-alpha-D-mannose + 2-Oxoglutarate <=> GDP-4-dehydro-6-deoxy-D-mannose + L-Glutamate (R10460, EC 2.6.1.102). Catalysed by perosamine synthetase: CLD_1860.

## Further reactions
* UDP-N-acetyl-alpha-D-glucosamine <=> UDP-N-acetyl-D-mannosamine (R00420, EC 5.1.3.14). Catalysed by UDP-N-acetylglucosamine 2-epimerase (non-hydrolysing): mnaA (CLD_0637).
* alpha-D-Glucose 6-phosphate <=> D-Fructose 6-phosphate (R13199, EC 5.3.1.9). Catalysed by glucose-6-phosphate isomerase: pgi (CLD_1244).
* UDP-L-arabinose <=> UDP-L-arabinofuranose (R09009, EC 5.4.99.9). Catalysed by UDP-galactopyranose mutase: glf.

Name of this pathway: Biosynthesis of nucleotide sugars - Clostridium botulinum B1 Okra
KEGG pathway cbb01250
Class: Pathway map

## Modules complete in this genome
* UDP-Glc biosynthesis, Glc => UDP-Glc (M00549)
* dTDP-L-Rha biosynthesis, Glc-1P => dTDP-L-Rha (M00793)
* UDP-GlcNAc biosynthesis, prokaryotes, Fru-6P => UDP-GlcNAc (M00909)
* UDP-MurNAc biosynthesis, Fru-6P => UDP-MurNAc (M00995)
* UDP-Galf biosynthesis, UDP-Glc => UDP-Galf (M01004)
